# Cysteine and methionine metabolism - Mycobacterium canettii CIPT 140070008
KEGG pathway mcv00270
Organism: Mycobacterium canettii CIPT 140070008 (Prokaryotes > Bacteria > Actinomycetota > Mycobacterium)
Genes are placed on KEGG's reference pathway by orthology. The organism may not use every step.
Class: Metabolism > Amino acid metabolism

Methionine biosynthesis, aspartate => homoserine => methionine (module M00017, complete in this genome)
Step 1: L-Aspartate => 4-Phospho-L-aspartate. ATP + L-Aspartate <=> ADP + 4-Phospho-L-aspartate (R00480, EC 2.7.2.4). Catalysed by aspartate kinase: ask (BN43_90217).
Step 2: 4-Phospho-L-aspartate => L-Aspartate 4-semialdehyde. L-Aspartate 4-semialdehyde + Orthophosphate + NADP+ <=> 4-Phospho-L-aspartate + NADPH + H+ (R02291, EC 1.2.1.11). Catalysed by aspartate-semialdehyde dehydrogenase: asd (BN43_90216).
Step 3: L-Aspartate 4-semialdehyde <=> L-Homoserine. L-Homoserine + NAD+ <=> L-Aspartate 4-semialdehyde + NADH + H+ (R01773, EC 1.1.1.3). Catalysed by homoserine dehydrogenase: thrA (BN43_30382). Alternatively: L-Homoserine + NADP+ <=> L-Aspartate 4-semialdehyde + NADPH + H+ (R01775, EC 1.1.1.3). Catalysed by homoserine dehydrogenase: thrA.
Step 4: L-Homoserine <=> O-Succinyl-L-homoserine. Succinyl-CoA + L-Homoserine <=> CoA + O-Succinyl-L-homoserine (R01777, EC 2.3.1.46). Catalysed by homoserine O-acetyltransferase/O-succinyltransferase: metX (BN43_60364).
Step 5: O-Succinyl-L-homoserine => L-Cystathionine. O-Succinyl-L-homoserine + L-Cysteine <=> L-Cystathionine + Succinate (R03260, EC 2.5.1.48). Catalysed by cystathionine gamma-synthase: metB (BN43_30133).
Step 6: From the product of step 3: L-Homoserine => O-Phospho-L-homoserine. ATP + L-Homoserine <=> ADP + O-Phospho-L-homoserine (R01771, EC 2.7.1.39). Catalysed by homoserine kinase: thrB (BN43_30384).
Step 7: O-Phospho-L-homoserine => L-Cystathionine. Reaction R13363. No gene is listed for this step.
Step 8: L-Cystathionine => L-Homocysteine. L-Cystathionine + H2O <=> L-Homocysteine + Ammonia + Pyruvate (R01286, EC 4.4.1.13). Catalysed by cysteine-S-conjugate beta-lyase: BN43_10088, BN43_31541.
Step 9: L-Homocysteine => L-Methionine. 5-Methyltetrahydrofolate + L-Homocysteine <=> Tetrahydrofolate + L-Methionine (R00946, EC 2.1.1.13). Catalysed by 5-methyltetrahydrofolate--homocysteine methyltransferase: metH (BN43_31340). Alternatively: 5-Methyltetrahydropteroyltri-L-glutamate + L-Homocysteine <=> Tetrahydropteroyltri-L-glutamate + L-Methionine (R04405, EC 2.1.1.14). Catalysed by 5-methyltetrahydropteroyltriglutamate--homocysteine methyltransferase: metE (BN43_30195).

Cysteine biosynthesis, serine => cysteine (module M00021, complete in this genome)
Step 1: L-Serine <=> O-Acetyl-L-serine. L-Serine + Acetyl-CoA <=> O-Acetyl-L-serine + CoA (R00586, EC 2.3.1.30). Catalysed by serine O-acetyltransferase: cysE (BN43_31596).
Step 2: O-Acetyl-L-serine + Hydrogen sulfide => L-Cysteine. O-Acetyl-L-serine + Hydrogen sulfide <=> L-Cysteine + Acetate (R00897, EC 2.5.1.47). Catalysed by cysteine synthase: cysK (BN43_31595).

Methionine degradation (module M00035, partly present)
Step 1: L-Methionine => S-Adenosyl-L-methionine. Orthophosphate + Diphosphate + S-Adenosyl-L-methionine <=> ATP + L-Methionine + H2O (R00177, EC 2.5.1.6). Catalysed by S-adenosylmethionine synthetase: metK (BN43_30500).
Step 2: S-Adenosyl-L-methionine => S-Adenosyl-L-homocysteine. Reaction R04858. No gene is listed for this step.
Step 3: S-Adenosyl-L-homocysteine => L-Homocysteine. S-Adenosyl-L-homocysteine + H2O <=> Adenosine + L-Homocysteine (R00192, EC 3.13.2.1). Catalysed by adenosylhomocysteinase: sahH (BN43_60257).
Step 4: L-Serine + L-Homocysteine => L-Cystathionine. L-Serine + L-Homocysteine <=> L-Cystathionine + H2O (R01290, EC 4.2.1.22). Catalysed by cystathionine beta-synthase: cbs (BN43_30130).

Further reactions
* S-Adenosylmethioninamine => 5'-Methylthioadenosine. S-Adenosylmethioninamine + Putrescine <=> 5'-Methylthioadenosine + Spermidine (R01920, EC 2.5.1.16). Catalysed by spermidine synthase: speE (BN43_40277).
* 5'-Methylthioadenosine => 5-Methylthio-D-ribose. 5'-Methylthioadenosine + H2O <=> Adenine + 5-Methylthio-D-ribose (R01401, EC 3.2.2.9). Catalysed by adenosylhomocysteine nucleosidase: mtn (BN43_10108).
* 5'-Methylthioadenosine => S-Methyl-5-thio-D-ribose 1-phosphate. 5'-Methylthioadenosine + Orthophosphate <=> Adenine + S-Methyl-5-thio-D-ribose 1-phosphate (R01402, EC 2.4.2.28). Catalysed by 5'-methylthioadenosine phosphorylase: pnp (BN43_10586); purine-nucleoside/S-methyl-5'-thioadenosine phosphorylase / adenosine deaminase: yfiH (BN43_31372).
* S-Adenosyl-L-homocysteine => S-Ribosyl-L-homocysteine. S-Adenosyl-L-homocysteine + H2O <=> S-Ribosyl-L-homocysteine + Adenine (R00194, EC 3.2.2.9). Catalysed by adenosylhomocysteine nucleosidase: mtn.
* Methanethiol => L-Methionine. O-Acetyl-L-homoserine + Methanethiol <=> L-Methionine + Acetate (R00651, EC 2.5.1.49). Catalysed by O-acetylhomoserine (thiol)-lyase: cysD (BN43_60363).
* L-Homocysteine => L-Methionine. S-Methyl-L-methionine + L-Homocysteine <=> 2 L-Methionine (R11063, EC 2.1.1.10). Catalysed by homocysteine S-methyltransferase: mmuM (BN43_40120).
* L-Homoserine => O-Acetyl-L-homoserine. Acetyl-CoA + L-Homoserine <=> CoA + O-Acetyl-L-homoserine (R01776, EC 2.3.1.31). Catalysed by homoserine O-acetyltransferase/O-succinyltransferase: metX.
* O-Acetyl-L-homoserine => L-Homocysteine. O-Acetyl-L-homoserine + Hydrogen sulfide <=> L-Homocysteine + Acetate (R01287, EC 2.5.1.49). Catalysed by O-acetylhomoserine (thiol)-lyase: cysD.
* O-Acetyl-L-homoserine => L-Homocysteine. O-Acetyl-L-homoserine + Thiosulfate + Thioredoxin + H+ <=> L-Homocysteine + Sulfite + Thioredoxin disulfide + Acetate (R02026). Catalysed by cystathionine gamma-synthase: metB; O-acetylhomoserine (thiol)-lyase: cysD.
* O-Acetyl-L-homoserine => L-Cystathionine. O-Acetyl-L-homoserine + L-Cysteine <=> L-Cystathionine + Acetate (R03217, EC 2.5.1.48). Catalysed by cystathionine gamma-synthase: metB.
* O-Succinyl-L-homoserine => 2-Oxobutanoate. O-Succinyl-L-homoserine + H2O <=> 2-Oxobutanoate + Succinate + Ammonia (R00999, EC 2.5.1.48). Catalysed by cystathionine gamma-synthase: metB.
* 2-Oxobutanoate <=> (S)-2-Aminobutanoate. (S)-2-Aminobutanoate + 2-Oxoglutarate <=> 2-Oxobutanoate + L-Glutamate (R10991, EC 2.6.1.42). Catalysed by branched-chain amino acid aminotransferase: ilvE (BN43_31444).
* (S)-2-Aminobutanoate => gamma-L-Glutamyl-L-2-aminobutyrate. ATP + L-Glutamate + (S)-2-Aminobutanoate <=> ADP + Orthophosphate + gamma-L-Glutamyl-L-2-aminobutyrate (R10993, EC 6.3.2.2). Catalysed by glutamate---cysteine ligase: BN43_90211.
* O-Succinyl-L-homoserine => L-Homocysteine. O-Succinyl-L-homoserine + Hydrogen sulfide <=> L-Homocysteine + Succinate (R01288, EC 2.5.1.48, 2.5.1.-). Catalysed by cystathionine gamma-synthase: metB; O-succinylhomoserine sulfhydrylase: metZ (BN43_10424).
* L-Cysteine <=> Pyruvate. L-Cysteine + H2O <=> Hydrogen sulfide + Pyruvate + Ammonia (R00782, EC 4.4.1.13, 4.4.1.28). Catalysed by cysteine-S-conjugate beta-lyase: BN43_10088, BN43_31541; L-cysteine desulfidase: BN43_90190.
* Mercaptopyruvate => Pyruvate. Mercaptopyruvate + Thioredoxin <=> Hydrogen sulfide + Pyruvate + Thioredoxin disulfide (R03105, EC 2.8.1.2). Catalysed by thiosulfate/3-mercaptopyruvate sulfurtransferase: cysA (BN43_20258), sseB (BN43_31532), sseA (BN43_60298).
* L-Cystine => Thiocysteine. L-Cystine + H2O <=> Pyruvate + Ammonia + Thiocysteine (R02408, EC 4.4.1.13). Catalysed by cysteine-S-conjugate beta-lyase: BN43_10088, BN43_31541.
* L-Serine => Dehydroalanine. L-Serine <=> Dehydroalanine + H2O (R00590, EC 4.3.1.17). Catalysed by L-serine dehydratase: sdaA (BN43_10082).
* O-Phospho-L-serine <=> 3-Phosphonooxypyruvate. O-Phospho-L-serine + 2-Oxoglutarate <=> 3-Phosphonooxypyruvate + L-Glutamate (R04173, EC 2.6.1.52). Catalysed by phosphoserine aminotransferase: serC (BN43_20339).
* 3-Phosphonooxypyruvate <=> 3-Phospho-D-glycerate. 3-Phospho-D-glycerate + NAD+ <=> 3-Phosphonooxypyruvate + NADH + H+ (R01513, EC 1.1.1.95). Catalysed by D-3-phosphoglycerate dehydrogenase / 2-oxoglutarate reductase: serA (BN43_20170), serA (BN43_40705).
* O-Phospho-L-serine => L-Cysteine. O-Phospho-L-serine + Hydrogen sulfide <=> L-Cysteine + Orthophosphate (R07274, EC 2.5.1.47). Catalysed by cysteine synthase: cysK.
* O-Phospho-L-serine => S-Sulfo-L-cysteine. O-Phospho-L-serine + Thiosulfate <=> S-Sulfo-L-cysteine + Orthophosphate (R12092, EC 2.8.5.1). Catalysed by S-sulfo-L-cysteine synthase (3-phospho-L-serine-dependent): cysK (BN43_20299).
* (2R)-3-Sulfolactate <=> 3-Sulfopyruvate. (2R)-3-Sulfolactate + NAD+ <=> 3-Sulfopyruvate + NADH + H+ (R07136, EC 1.1.1.37). Catalysed by malate dehydrogenase: mdh (BN43_30314).

Modules complete in this genome
* Cysteine biosynthesis, serine => cysteine (M00021)
* Methionine biosynthesis, aspartate => homoserine => methionine (M00017)
